Pathway: Streptomycin biosynthesis - Spirosoma sp. SC4-14
KEGG pathway spio00521
Organism: Spirosoma sp. SC4-14 (Prokaryotes > Bacteria > Bacteroidota > Spirosoma)
Projected from a reference pathway through KEGG orthologs, so not all of it need apply to this organism.
Only part of this genome's gene assignments is listed here.
Class: Metabolism > Biosynthesis of other secondary metabolites

## Reactions
* D-Glucose 1-phosphate <=> D-Glucose 6-phosphate (R08639, EC 5.4.2.2). Catalysed by phosphoglucomutase: WBJ53_25675.
* D-Glucose => D-Glucose 6-phosphate. ATP + D-Glucose <=> ADP + D-Glucose 6-phosphate (R00299, EC 2.7.1.2). Catalysed by glucokinase: WBJ53_09405.
